Glutathione metabolism in Lactobacillus parabuchneri DSM 5707 NBRC 107865
Subsystem of AGORA2 Lactobacillus parabuchneri DSM 5707 NBRC 107865, a genome-scale metabolic model of Lactobacillus parabuchneri DSM 5707 NBRC 107865, version 2.01. It holds 4 reactions and 6 genes.
Reactions are grouped by the subsystem they have in other AGORA2 strains.

1. Alanyl Aminopeptidase (Cys-Gly), EC 3.4.11.1, 3.4.11.2, 3.4.11.23, 3.4.13.-, 3.4.13.18
   L-cysteinylglycine + H2O → L-cysteine + Glycine  (cytoplasm)
   Genes: FC51_RS08250

2. Gamma-Glutamylcysteine Synthetase, EC 6.3.2.2
   ATP + L-cysteine + L-glutamate → ADP + gamma-L-Glutamyl-L-cysteine + H+ + phosphate  (cytoplasm)
   Genes: FC51_RS10520 or FC51_RS08045 or FC51_RS10690 or FC51_RS10515

3. Gamma-glutamyltransferase, EC 2.3.2.2
   L-cysteinylglycine + L-glutamate → Reduced glutathione + H2O  (cytoplasm)

4. Glutathione Peroxidase, EC 1.11.1.9
   2 Reduced glutathione + Hydrogen peroxide → Oxidized glutathione + 2 H2O  (cytoplasm)
   Genes: FC51_RS09810

Genes: FC51_RS08250, FC51_RS10520, FC51_RS08045, FC51_RS10690, FC51_RS10515, FC51_RS09810